A KEGG organism pathway
Organism: Chromobacterium phragmitis IIBBL 274-1 (Prokaryotes > Bacteria > Betaproteobacteria > Chromobacterium) (part 1 of 2)
Projected from a reference pathway through KEGG orthologs, so not all of it need apply to this organism.

Reaction sequence 1:
1. Oxaloacetate + Propanoyl-CoA <=> 2-Methylcitrate. 2-Methylcitrate + CoA <=> Propanoyl-CoA + Oxaloacetate + H2O (R00931, EC 2.3.3.5). Catalysed by 2-methylcitrate synthase: DK843_00535.
2. 2-Methylcitrate <=> 2-Methyl-trans-aconitate. 2-Methylcitrate <=> 2-Methyl-trans-aconitate + H2O (R11263, EC 4.2.1.117). Catalysed by 2-methylcitrate dehydratase (2-methyl-trans-aconitate forming): acnD (DK843_00525).
3. 2-Methyl-trans-aconitate <=> (Z)-But-2-ene-1,2,3-tricarboxylate (R11264, EC 5.3.3.-). Catalysed by 2-methylaconitate isomerase: DK843_00380, prpF (DK843_00520).
4. (Z)-But-2-ene-1,2,3-tricarboxylate <=> (2S,3R)-3-Hydroxybutane-1,2,3-tricarboxylate. (2S,3R)-3-Hydroxybutane-1,2,3-tricarboxylate <=> (Z)-But-2-ene-1,2,3-tricarboxylate + H2O (R04425, EC 4.2.1.99). Catalysed by aconitate hydratase 2 / 2-methylisocitrate dehydratase: acnB (DK843_02380); aconitate hydratase A / 2-methylisocitrate dehydratase: acnA (DK843_09405).
5. (2S,3R)-3-Hydroxybutane-1,2,3-tricarboxylate <=> Succinate. (2S,3R)-3-Hydroxybutane-1,2,3-tricarboxylate <=> Pyruvate + Succinate (R00409, EC 4.1.3.30). Catalysed by isocitrate/methylisocitrate lyase: DK843_21005; methylisocitrate lyase: DK843_00540.
6. Succinate <=> Fumarate. Quinone + Succinate <=> Hydroquinone + Fumarate (R02164, EC 1.3.5.1). Catalysed by succinate dehydrogenase flavoprotein subunit: sdhA (DK843_18345); succinate dehydrogenase iron-sulfur subunit: sdhB (DK843_18350); succinate dehydrogenase cytochrome b subunit: sdhC (DK843_18335); succinate dehydrogenase membrane anchor subunit: sdhD (DK843_18340); succinate dehydrogenase flavoprotein subunit: DK843_07250; succinate dehydrogenase iron-sulfur subunit: DK843_07245; succinate dehydrogenase subunit C: DK843_07240; succinate dehydrogenase subunit D: DK843_07235.
7. Fumarate <=> (S)-Malate. (S)-Malate <=> Fumarate + H2O (R01082, EC 4.2.1.2). Catalysed by fumarate hydratase, class I: DK843_07800; fumarate hydratase, class II: fumC (DK843_09410), fumC (DK843_18605).
8. (S)-Malate <=> Oxaloacetate. (S)-Malate + NAD+ <=> Oxaloacetate + NADH + H+ (R00342, EC 1.1.1.37). Catalysed by malate dehydrogenase: DK843_18325.

Reaction sequence 2:
1. L-Aspartate <=> 4-Phospho-L-aspartate. ATP + L-Aspartate <=> ADP + 4-Phospho-L-aspartate (R00480, EC 2.7.2.4). Catalysed by aspartate kinase: DK843_18055.
2. 4-Phospho-L-aspartate <=> L-Aspartate 4-semialdehyde. L-Aspartate 4-semialdehyde + Orthophosphate + NADP+ <=> 4-Phospho-L-aspartate + NADPH + H+ (R02291, EC 1.2.1.11). Catalysed by aspartate-semialdehyde dehydrogenase: DK843_03745, asd (DK843_03750).
3. L-Aspartate 4-semialdehyde <=> L-2,4-Diaminobutanoate. L-Glutamate + L-Aspartate 4-semialdehyde <=> 2-Oxoglutarate + L-2,4-Diaminobutanoate (R06977, EC 2.6.1.76). Catalysed by diaminobutyrate-2-oxoglutarate transaminase: ectB (DK843_11405).
4. L-2,4-Diaminobutanoate <=> N(gamma)-Acetyldiaminobutyrate. L-2,4-Diaminobutanoate + Acetyl-CoA <=> N(gamma)-Acetyldiaminobutyrate + CoA (R06978, EC 2.3.1.178). Catalysed by L-2,4-diaminobutyric acid acetyltransferase: ectA (DK843_11400).
5. N(gamma)-Acetyldiaminobutyrate <=> Ectoine. N(gamma)-Acetyldiaminobutyrate <=> H2O + Ectoine (R06979, EC 4.2.1.108). Catalysed by L-ectoine synthase: ectC (DK843_11410).

Reaction sequence 3:
1. D-Fructose 6-phosphate + D-Glyceraldehyde 3-phosphate <=> D-Erythrose 4-phosphate + D-Xylulose 5-phosphate (R01067, EC 2.2.1.1). Catalysed by transketolase: DK843_01365, tkt (DK843_13945).
2. D-Erythrose 4-phosphate + D-Fructose 6-phosphate <=> Sedoheptulose 7-phosphate + D-Glyceraldehyde 3-phosphate. Sedoheptulose 7-phosphate + D-Glyceraldehyde 3-phosphate <=> D-Erythrose 4-phosphate + D-Fructose 6-phosphate (R08575, EC 2.2.1.2). Catalysed by transaldolase: tal (DK843_11965).
3. Sedoheptulose 7-phosphate + D-Glyceraldehyde 3-phosphate <=> D-Ribose 5-phosphate + D-Xylulose 5-phosphate (R01641, EC 2.2.1.1). Catalysed by transketolase: DK843_01365, tkt.
4. D-Xylulose 5-phosphate <=> D-Ribulose 5-phosphate. D-Ribulose 5-phosphate <=> D-Xylulose 5-phosphate (R01529, EC 5.1.3.1). Catalysed by ribulose-phosphate 3-epimerase: DK843_00890.
5. D-Ribulose 5-phosphate <=> D-Ribose 5-phosphate. D-Ribose 5-phosphate <=> D-Ribulose 5-phosphate (R01056, EC 5.3.1.6). Catalysed by ribose 5-phosphate isomerase A: DK843_19360.

Reaction sequence 4:
1. beta-D-Glucose 6-phosphate <=> D-Glucono-1,5-lactone 6-phosphate. beta-D-Glucose 6-phosphate + NADP+ <=> D-Glucono-1,5-lactone 6-phosphate + NADPH + H+ (R02736, EC 1.1.1.363, 1.1.1.49). Catalysed by glucose-6-phosphate 1-dehydrogenase: zwf (DK843_14220).
2. D-Glucono-1,5-lactone 6-phosphate <=> 6-Phospho-D-gluconate. D-Glucono-1,5-lactone 6-phosphate + H2O <=> 6-Phospho-D-gluconate (R02035, EC 3.1.1.31). Catalysed by 6-phosphogluconolactonase: pgl (DK843_14225).
3. 6-Phospho-D-gluconate <=> 2-Dehydro-3-deoxy-6-phospho-D-gluconate. 6-Phospho-D-gluconate <=> 2-Dehydro-3-deoxy-6-phospho-D-gluconate + H2O (R02036, EC 4.2.1.12). Catalysed by phosphogluconate dehydratase: DK843_14215.
4. 2-Dehydro-3-deoxy-6-phospho-D-gluconate <=> D-Glyceraldehyde 3-phosphate + Pyruvate (R05605, EC 4.1.2.14). Catalysed by 2-dehydro-3-deoxyphosphogluconate aldolase / (4S)-4-hydroxy-2-oxoglutarate aldolase: DK843_14210.

Reaction sequence 5:
1. Nitrate <=> Nitrite. Nitrite + Acceptor + H2O <=> Nitrate + Reduced acceptor (R00798, EC 1.7.99.-). Catalysed by nitrate reductase / nitrite oxidoreductase, alpha subunit: DK843_02835; nitrate reductase / nitrite oxidoreductase, beta subunit: narH (DK843_02830); assimilatory nitrate reductase catalytic subunit: DK843_01160; nitrate reductase gamma subunit: narI (DK843_02820).
2. Nitrite <=> Ammonia. Ammonia + 3 NAD+ + 2 H2O <=> Nitrite + 3 NADH + 3 H+ (R00787, EC 1.7.1.4). Catalysed by nitrite reductase [NAD(P)H] small subunit: nirD (DK843_01155); nitrite reductase [NAD(P)H] large subunit: DK843_01150. Alternatively: Ammonia + 3 NADP+ + 2 H2O <=> Nitrite + 3 NADPH + 3 H+ (R00789, EC 1.7.1.4). Catalysed by nitrite reductase [NAD(P)H] small subunit: nirD; nitrite reductase [NAD(P)H] large subunit: DK843_01150.

Reaction sequence 6:
1. Acetyl-CoA <=> Acetyl phosphate. Acetyl-CoA + Orthophosphate <=> CoA + Acetyl phosphate (R00230, EC 2.3.1.8). Catalysed by phosphate acetyltransferase: DK843_09275; phosphate acetyltransferase: DK843_20700.
2. Acetyl phosphate <=> Acetate. ATP + Acetate <=> ADP + Acetyl phosphate (R00315, EC 2.7.2.1). Catalysed by acetate kinase: DK843_09280, DK843_20705.

Reaction sequence 7 (genes listed for only part of it):
1. CO2 + D-Ribulose 1,5-bisphosphate <=> 3-Phospho-D-glycerate. Reaction R00024. No gene is listed for this step.
2. 3-Phospho-D-glycerate <=> 3-Phospho-D-glyceroyl phosphate. ATP + 3-Phospho-D-glycerate <=> ADP + 3-Phospho-D-glyceroyl phosphate (R01512, EC 2.7.2.3). Catalysed by phosphoglycerate kinase: pgk (DK843_13955).
3. 3-Phospho-D-glyceroyl phosphate <=> D-Glyceraldehyde 3-phosphate. D-Glyceraldehyde 3-phosphate + Orthophosphate + NAD+ <=> 3-Phospho-D-glyceroyl phosphate + NADH + H+ (R01061, EC 1.2.1.12). Catalysed by glyceraldehyde 3-phosphate dehydrogenase (phosphorylating): DK843_07440, gap (DK843_11985), gap (DK843_13950).
4. D-Glyceraldehyde 3-phosphate <=> Glycerone phosphate (R01015, EC 5.3.1.1). Catalysed by triosephosphate isomerase (TIM): DK843_17650.
5. D-Glyceraldehyde 3-phosphate + Glycerone phosphate <=> D-Fructose 1,6-bisphosphate. D-Fructose 1,6-bisphosphate <=> Glycerone phosphate + D-Glyceraldehyde 3-phosphate (R01068, EC 4.1.2.13). Catalysed by fructose-bisphosphate aldolase, class II: DK843_13970.
6. D-Fructose 1,6-bisphosphate <=> D-Fructose 6-phosphate. D-Fructose 1,6-bisphosphate + H2O <=> D-Fructose 6-phosphate + Orthophosphate (R00762, EC 3.1.3.11). Catalysed by fructose-1,6-bisphosphatase I: DK843_02365.
7. D-Fructose 6-phosphate + D-Glyceraldehyde 3-phosphate <=> D-Erythrose 4-phosphate + D-Xylulose 5-phosphate. Reaction R01067 (DK843_01365, tkt), as in step 1 of reaction sequence 3.
8. D-Erythrose 4-phosphate + Glycerone phosphate <=> Sedoheptulose 1,7-bisphosphate. Sedoheptulose 1,7-bisphosphate <=> Glycerone phosphate + D-Erythrose 4-phosphate (R01829, EC 4.1.2.13). Catalysed by fructose-bisphosphate aldolase, class II: DK843_13970.
9. From the product of step 7: D-Erythrose 4-phosphate + D-Fructose 6-phosphate <=> Sedoheptulose 7-phosphate + D-Glyceraldehyde 3-phosphate. Reaction R08575 (tal), as in step 2 of reaction sequence 3.
10. From the product of step 8: Sedoheptulose 1,7-bisphosphate <=> Sedoheptulose 7-phosphate. Reaction R01845. No gene is listed for this step.
11. Sedoheptulose 7-phosphate + D-Glyceraldehyde 3-phosphate <=> D-Ribose 5-phosphate + D-Xylulose 5-phosphate. Reaction R01641 (DK843_01365, tkt), as in step 3 of reaction sequence 3.
12. D-Ribose 5-phosphate <=> D-Ribulose 5-phosphate. Reaction R01056 (DK843_19360), as in step 5 of reaction sequence 3.
13. From the product of step 11: D-Xylulose 5-phosphate <=> D-Ribulose 5-phosphate. Reaction R01529 (DK843_00890), as in step 4 of reaction sequence 3.
14. D-Ribulose 5-phosphate <=> D-Ribulose 1,5-bisphosphate. Reaction R01523. No gene is listed for this step.

Reaction sequence 8 (genes listed for only part of it):
1. beta-D-Glucose 6-phosphate <=> D-Glucono-1,5-lactone 6-phosphate. Reaction R02736 (zwf), as in step 1 of reaction sequence 4. Alternatively: beta-D-Glucose 6-phosphate + NAD+ <=> D-Glucono-1,5-lactone 6-phosphate + NADH + H+ (R10907, EC 1.1.1.363). Catalysed by glucose-6-phosphate 1-dehydrogenase: zwf.
2. D-Glucono-1,5-lactone 6-phosphate <=> 6-Phospho-D-gluconate. Reaction R02035 (pgl), as in step 2 of reaction sequence 4.
3. 6-Phospho-D-gluconate <=> D-Ribulose 5-phosphate. Reaction R01528 or R10221. No gene is listed for this step.
4. D-Ribulose 5-phosphate <=> D-Xylulose 5-phosphate. Reaction R01529 (DK843_00890), as in step 4 of reaction sequence 3.
5. From the product of step 3: D-Ribulose 5-phosphate <=> D-Ribose 5-phosphate. Reaction R01056 (DK843_19360), as in step 5 of reaction sequence 3.
6. D-Ribose 5-phosphate + D-Xylulose 5-phosphate <=> Sedoheptulose 7-phosphate + D-Glyceraldehyde 3-phosphate. Reaction R01641 (DK843_01365, tkt), as in step 3 of reaction sequence 3.
7. Sedoheptulose 7-phosphate + D-Glyceraldehyde 3-phosphate <=> D-Erythrose 4-phosphate + D-Fructose 6-phosphate. Reaction R08575 (tal), as in step 2 of reaction sequence 3.
8. D-Erythrose 4-phosphate + D-Xylulose 5-phosphate <=> D-Fructose 6-phosphate + D-Glyceraldehyde 3-phosphate. Reaction R01067 (DK843_01365, tkt), as in step 1 of reaction sequence 3.
9. D-Fructose 6-phosphate <=> alpha-D-Glucose 6-phosphate. alpha-D-Glucose 6-phosphate <=> D-Fructose 6-phosphate (R13199, EC 5.3.1.9). Catalysed by glucose-6-phosphate isomerase: DK843_02090, DK843_14240.
10. alpha-D-Glucose 6-phosphate <=> beta-D-Glucose 6-phosphate (R02739, EC 5.1.3.15, 5.3.1.9). Catalysed by glucose-6-phosphate 1-epimerase: DK843_13310; glucose-6-phosphate isomerase: DK843_02090, DK843_14240.

Reaction sequence 9 (genes listed for only part of it):
1. Acetyl-CoA <=> Pyruvate. Reaction R01196 or R10866. No gene is listed for this step.
2. Pyruvate <=> Phosphoenolpyruvate. ATP + Pyruvate + H2O <=> AMP + Phosphoenolpyruvate + Orthophosphate (R00199, EC 2.7.9.2). Catalysed by pyruvate, water dikinase: DK843_09105.
3. Phosphoenolpyruvate <=> Oxaloacetate. Orthophosphate + Oxaloacetate <=> H2O + Phosphoenolpyruvate + CO2 (R00345, EC 4.1.1.31). Catalysed by phosphoenolpyruvate carboxylase: DK843_14625.
4. Oxaloacetate <=> (S)-Malate. Reaction R00342 (DK843_18325), as in step 8 of reaction sequence 1.
5. (S)-Malate <=> Fumarate. Reaction R01082 (DK843_07800, fumC), as in step 7 of reaction sequence 1.
6. Fumarate <=> Succinate. Reaction R02164 (sdhA, sdhB, sdhC, sdhD, DK843_07250, DK843_07245, DK843_07240, DK843_07235), as in step 6 of reaction sequence 1.
7. Succinate <=> Succinyl-CoA. ATP + Succinate + CoA <=> ADP + Orthophosphate + Succinyl-CoA (R00405, EC 6.2.1.5). Catalysed by succinyl-CoA synthetase alpha subunit: DK843_18395; succinyl-CoA synthetase beta subunit: DK843_18390.
8. Succinyl-CoA <=> 2-Oxoglutarate. Reaction R01197. No gene is listed for this step.
9. 2-Oxoglutarate <=> Isocitrate. Isocitrate + NADP+ <=> 2-Oxoglutarate + CO2 + NADPH + H+ (R00267, EC 1.1.1.42). Catalysed by isocitrate dehydrogenase: DK843_08880.
10. Isocitrate <=> cis-Aconitate. Isocitrate <=> cis-Aconitate + H2O (R01900, EC 4.2.1.3). Catalysed by aconitate hydratase: acnA; aconitate hydratase 2 / 2-methylisocitrate dehydratase: acnB.
11. cis-Aconitate <=> Citrate. Citrate <=> cis-Aconitate + H2O (R01325, EC 4.2.1.3). Catalysed by aconitate hydratase: acnA; aconitate hydratase 2 / 2-methylisocitrate dehydratase: acnB.
12. Citrate <=> (3S)-Citryl-CoA. Reaction R01322. No gene is listed for this step.
13. (3S)-Citryl-CoA <=> Oxaloacetate + Acetyl-CoA. Reaction R00354. No gene is listed for this step.

Reaction sequence 10 (genes listed for only part of it):
1. Glycine <=> L-Serine. 5,10-Methylenetetrahydrofolate + Glycine + H2O <=> Tetrahydrofolate + L-Serine (R00945, EC 2.1.2.1). Catalysed by glycine hydroxymethyltransferase: glyA (DK843_19535).
2. L-Serine <=> Hydroxypyruvate. Reaction R00588. No gene is listed for this step.
3. Hydroxypyruvate <=> D-Glycerate. D-Glycerate + NAD+ <=> Hydroxypyruvate + NADH + H+ (R01388, EC 1.1.1.29, 1.1.1.81). Catalysed by glycerate dehydrogenase: DK843_09565; glyoxylate/hydroxypyruvate reductase: DK843_21400.
4. D-Glycerate <=> 2-Phospho-D-glycerate. D-Glycerate + ATP <=> 2-Phospho-D-glycerate + ADP (R08572, EC 2.7.1.165). Catalysed by glycerate 2-kinase: DK843_08860.
5. 2-Phospho-D-glycerate <=> Phosphoenolpyruvate. 2-Phospho-D-glycerate <=> Phosphoenolpyruvate + H2O (R00658, EC 4.2.1.11). Catalysed by enolase 1/2/3: DK843_07715.
6. Phosphoenolpyruvate <=> Oxaloacetate. Reaction R00345 (DK843_14625), as in step 3 of reaction sequence 9.
7. Oxaloacetate <=> (S)-Malate. Reaction R00342 (DK843_18325), as in step 8 of reaction sequence 1.
8. (S)-Malate <=> L-Malyl-CoA. Reaction R01256. No gene is listed for this step.
9. L-Malyl-CoA <=> Glyoxylate. Reaction R00473. No gene is listed for this step.
10. Glyoxylate <=> Glycine. Reaction R00588. No gene is listed for this step.

Reaction sequence 11:
1. Sulfate <=> Adenylyl sulfate. ATP + Sulfate <=> Diphosphate + Adenylyl sulfate (R00529, EC 2.7.7.4). Catalysed by sulfate adenylyltransferase subunit 1: DK843_01790; sulfate adenylyltransferase subunit 2: DK843_01785.
2. Adenylyl sulfate <=> 3'-Phosphoadenylyl sulfate. ATP + Adenylyl sulfate <=> ADP + 3'-Phosphoadenylyl sulfate (R00509, EC 2.7.1.25). Catalysed by adenylylsulfate kinase: cysC (DK843_00775).
3. 3'-Phosphoadenylyl sulfate <=> Sulfite. Thioredoxin + 3'-Phosphoadenylyl sulfate <=> Thioredoxin disulfide + Sulfite + Adenosine 3',5'-bisphosphate (R02021, EC 1.8.4.8). Catalysed by phosphoadenosine phosphosulfate reductase: DK843_08435.
4. Sulfite <=> Hydrogen sulfide. Hydrogen sulfide + 3 NADP+ + 3 H2O <=> Sulfite + 3 NADPH + 3 H+ (R00858, EC 1.8.1.2). Catalysed by sulfite reductase (NADPH) hemoprotein beta-component: DK843_08430.

Reaction sequence 12 (genes listed for only part of it):
1. S,S-Dimethyl-beta-propiothetin <=> 3-(Methylthio)propanoate. Reaction R10333. No gene is listed for this step.
2. 3-(Methylthio)propanoate <=> 3-(Methylthio)propanoyl-CoA. ATP + 3-(Methylthio)propanoate + CoA <=> AMP + Diphosphate + 3-(Methylthio)propanoyl-CoA (R10820, EC 6.2.1.44). Catalysed by 3-(methylthio)propionyl---CoA ligase: DK843_10405.
3. 3-(Methylthio)propanoyl-CoA <=> 3-(Methylthio)acryloyl-CoA. 3-(Methylthio)propanoyl-CoA + Acceptor <=> 3-(Methylthio)acryloyl-CoA + Reduced acceptor (R11130, EC 1.3.99.41). Catalysed by 3-(methylsulfanyl)propanoyl-CoA dehydrogenase: DK843_09710, DK843_21670.
4. 3-(Methylthio)acryloyl-CoA <=> Methanethiol + Acetaldehyde. Reaction R10936. No gene is listed for this step.

Further reactions:
- Acetyl-CoA <=> Malonyl-CoA. ATP + Acetyl-CoA + HCO3- <=> ADP + Orthophosphate + Malonyl-CoA (R00742, EC 6.4.1.2). Catalysed by acetyl-CoA carboxylase, biotin carboxylase subunit: accC (DK843_17880); acetyl-CoA carboxylase carboxyl transferase subunit alpha: DK843_06150; acetyl-CoA carboxylase carboxyl transferase subunit beta: DK843_03710; acetyl-CoA carboxylase biotin carboxyl carrier protein: DK843_17885.
- (S)-3-Hydroxybutanoyl-CoA <=> Acetoacetyl-CoA. (S)-3-Hydroxybutanoyl-CoA + NAD+ <=> Acetoacetyl-CoA + NADH + H+ (R01975, EC 1.1.1.35). Catalysed by 3-hydroxyacyl-CoA dehydrogenase: DK843_03500.
- Acetoacetyl-CoA <=> Acetyl-CoA. 2 Acetyl-CoA <=> CoA + Acetoacetyl-CoA (R00238, EC 2.3.1.16, 2.3.1.9). Catalysed by acetyl-CoA C-acetyltransferase: DK843_00695, DK843_03835; acetyl-CoA acyltransferase: DK843_03495.
- Acetaldehyde <=> Acetyl-CoA. Acetaldehyde + CoA + NAD+ <=> Acetyl-CoA + NADH + H+ (R00228, EC 1.2.1.10). Catalysed by acetaldehyde dehydrogenase / alcohol dehydrogenase: DK843_18685.
- Acetoacetyl-CoA <=> (R)-3-Hydroxybutanoyl-CoA. (R)-3-Hydroxybutanoyl-CoA + NADP+ <=> Acetoacetyl-CoA + NADPH + H+ (R01977, EC 1.1.1.36). Catalysed by acetoacetyl-CoA reductase: DK843_02065.
- (R)-3-Hydroxybutanoyl-CoA <=> Crotonoyl-CoA. (R)-3-Hydroxybutanoyl-CoA <=> Crotonoyl-CoA + H2O (R03027, EC 4.2.1.55). Catalysed by 3-hydroxybutyryl-CoA dehydratase: DK843_09725.
- Oxaloacetate + Acetyl-CoA <=> Citrate. Citrate + CoA <=> Acetyl-CoA + H2O + Oxaloacetate (R00351, EC 2.3.3.1, 2.3.3.5). Catalysed by citrate synthase: gltA (DK843_18360); 2-methylcitrate synthase: DK843_00535.
- Isocitrate <=> Oxalosuccinate. Isocitrate + NADP+ <=> Oxalosuccinate + NADPH + H+ (R01899, EC 1.1.1.42). Catalysed by isocitrate dehydrogenase: DK843_08880.
- Oxalosuccinate <=> 2-Oxoglutarate. Oxalosuccinate <=> 2-Oxoglutarate + CO2 (R00268, EC 1.1.1.42). Catalysed by isocitrate dehydrogenase: DK843_08880.
- 2-Oxoglutarate <=> L-Glutamate. L-Glutamate + NADP+ + H2O <=> 2-Oxoglutarate + Ammonia + NADPH + H+ (R00248, EC 1.4.1.13). Catalysed by glutamate synthase (NADPH) large chain: DK843_16820; glutamate synthase (NADPH) small chain: DK843_16825.
- 5-Oxopentanoate <=> Glutarate. 5-Oxopentanoate + NAD+ + H2O <=> Glutarate + NADH + H+ (R02401, EC 1.2.1.20). Catalysed by succinate-semialdehyde dehydrogenase / glutarate-semialdehyde dehydrogenase: DK843_10155.
- Glutarate <=> Glutaryl-CoA. Glutarate + Succinyl-CoA <=> Glutaryl-CoA + Succinate (R13035, EC 2.8.3.-). Catalysed by glutaryl-CoA transferase: DK843_10105.
- Glutaryl-CoA <=> Crotonoyl-CoA. Glutaryl-CoA + Electron-transferring flavoprotein <=> Crotonoyl-CoA + Reduced electron-transferring flavoprotein + CO2 (R02488, EC 1.3.8.6). Catalysed by glutaryl-CoA dehydrogenase: DK843_10110.
- Phenylacetic acid <=> Phenylacetyl-CoA. ATP + Phenylacetic acid + CoA <=> AMP + Diphosphate + Phenylacetyl-CoA (R02539, EC 6.2.1.30). Catalysed by phenylacetate-CoA ligase: DK843_08565.
- (3S)-3-Hydroxyadipyl-CoA <=> 3-Oxoadipyl-CoA. (3S)-3-Hydroxyadipyl-CoA + NAD+ <=> 3-Oxoadipyl-CoA + NADH + H+ (R06941, EC 1.1.1.157). Catalysed by 3-hydroxybutyryl-CoA dehydrogenase: DK843_00685.
- 3-Oxoadipyl-CoA <=> Succinyl-CoA. Succinyl-CoA + Acetyl-CoA <=> CoA + 3-Oxoadipyl-CoA (R00829, EC 2.3.1.16). Catalysed by acetyl-CoA acyltransferase: DK843_03495.
- Acetate <=> Acetyl-CoA. ATP + Acetate + CoA <=> AMP + Diphosphate + Acetyl-CoA (R00235, EC 6.2.1.1). Catalysed by acetyl-CoA synthetase: acs (DK843_06565).
- CO2 <=> Formate. CO2 + Hydrogen <=> Formate (R12754, EC 1.17.98.5). Catalysed by formate dehydrogenase (hydrogenase) / hydrogen-dependent carbon dioxide reductase: DK843_19105.
- 10-Formyltetrahydrofolate <=> 5,10-Methenyltetrahydrofolate. 5,10-Methenyltetrahydrofolate + H2O <=> 10-Formyltetrahydrofolate + H+ (R01655, EC 3.5.4.9). Catalysed by methylenetetrahydrofolate dehydrogenase (NADP+) / methenyltetrahydrofolate cyclohydrolase: DK843_22285.
- 5,10-Methenyltetrahydrofolate <=> 5,10-Methylenetetrahydrofolate. 5,10-Methylenetetrahydrofolate + NADP+ <=> 5,10-Methenyltetrahydrofolate + NADPH (R01220, EC 1.5.1.5). Catalysed by methylenetetrahydrofolate dehydrogenase (NADP+) / methenyltetrahydrofolate cyclohydrolase: DK843_22285.
- 5,10-Methylenetetrahydrofolate <=> 5-Methyltetrahydrofolate. 5-Methyltetrahydrofolate + NAD+ <=> 5,10-Methylenetetrahydrofolate + NADH + H+ (R07168, EC 1.5.1.54). Catalysed by methylenetetrahydrofolate reductase (NADH): metF (DK843_17775).
- Cadaverine <=> 5-Aminopentanal. Cadaverine + 2-Oxoglutarate <=> 5-Aminopentanal + L-Glutamate (R12214, EC 2.6.1.82). Catalysed by putrescine aminotransferase: DK843_08235.
- (2R)-O-Phospho-3-sulfolactate <=> (2R)-3-Sulfolactate. (2R)-O-Phospho-3-sulfolactate + H2O <=> (2R)-3-Sulfolactate + Orthophosphate (R05789, EC 3.1.3.71). Catalysed by 2-phosphosulfolactate phosphatase: DK843_15280.
- (2R)-3-Sulfolactate <=> 3-Sulfopyruvate. (2R)-3-Sulfolactate + NAD+ <=> 3-Sulfopyruvate + NADH + H+ (R07136, EC 1.1.1.37). Catalysed by malate dehydrogenase: DK843_18325.
- 5-Carboxymethyl-2-hydroxymuconate <=> 5-Carboxy-2-oxohept-3-enedioate (R04379, EC 5.3.3.10). Catalysed by 5-carboxymethyl-2-hydroxymuconate isomerase: DK843_10430.
- 3-Oxopropanoate <=> Acetyl-CoA. 3-Oxopropanoate + CoA + NAD+ <=> Acetyl-CoA + CO2 + NADH + H+ (R00705, EC 1.2.1.18, 1.2.1.27). Catalysed by malonate-semialdehyde dehydrogenase (acetylating) / methylmalonate-semialdehyde dehydrogenase: mmsA (DK843_00680), mmsA (DK843_20350).
- 3-Oxopropanoate <=> Acetyl-CoA. 3-Oxopropanoate + CoA + NADP+ <=> Acetyl-CoA + CO2 + NADPH + H+ (R00706, EC 1.2.1.18). Catalysed by malonate-semialdehyde dehydrogenase (acetylating) / methylmalonate-semialdehyde dehydrogenase: mmsA.
- D-Fructose 6-phosphate <=> D-Fructose 1,6-bisphosphate. ATP + D-Fructose 6-phosphate <=> ADP + D-Fructose 1,6-bisphosphate (R00756, EC 2.7.1.11). Catalysed by ATP-dependent phosphofructokinase / diphosphate-dependent phosphofructokinase: DK843_21485.
- (S)-Malate <=> Pyruvate + CO2. (S)-Malate + NADP+ <=> Pyruvate + CO2 + NADPH + H+ (R00216, EC 1.1.1.40). Catalysed by malate dehydrogenase (oxaloacetate-decarboxylating)(NADP+): DK843_10325.
- 2-Oxo-2,3-dihydrofuran-5-acetate <=> 3-Oxoadipate. 2-Oxo-2,3-dihydrofuran-5-acetate + H2O <=> 3-Oxoadipate (R02991, EC 3.1.1.24). Catalysed by 3-oxoadipate enol-lactonase: DK843_19785.
- Nitrate <=> Nitrite. Nitrate + Hydroquinone <=> Nitrite + Quinone + H2O (R09497, EC 1.7.5.1). Catalysed by nitrate reductase / nitrite oxidoreductase, alpha subunit: DK843_02835; nitrate reductase / nitrite oxidoreductase, beta subunit: narH; nitrate reductase gamma subunit: narI.
- Nitric oxide <=> Nitrous oxide. 2 Nitric oxide + 2 Ferrocytochrome c + 2 H+ <=> Nitrous oxide + 2 Ferricytochrome c + H2O (R00294, EC 1.7.2.5). Catalysed by nitric oxide reductase subunit B: DK843_07880.
- Acetaldehyde <=> Acetate. Acetaldehyde + NAD+ + H2O <=> Acetate + NADH + H+ (R00710, EC 1.2.1.3). Catalysed by alcohol / (R,R)-butanediol / aldehyde dehydrogenase: DK843_00510.
- Acetaldehyde <=> Acetate. Acetaldehyde + NADP+ + H2O <=> Acetate + NADPH + H+ (R00711, EC 1.2.1.-). Catalysed by aldehyde dehydrogenase: DK843_12925.
- Glycolate <=> Glyoxylate. Glycolate + NADP+ <=> Glyoxylate + NADPH + H+ (R00465, EC 1.1.1.79). Catalysed by glyoxylate/hydroxypyruvate reductase: DK843_21400.
- Glycolate <=> Glyoxylate. Glycolate + NAD+ <=> Glyoxylate + NADH + H+ (R00717, EC 1.1.1.29). Catalysed by glycerate dehydrogenase: DK843_09565.
- Fumarate + Acetoacetate <=> 4-Fumarylacetoacetate. Acetoacetate + Fumarate <=> 4-Fumarylacetoacetate + H2O (R01364, EC 3.7.1.2). Catalysed by fumarylacetoacetate (FAA) hydrolase: DK843_17800.
- (S)-Malate <=> Glyoxylate. (S)-Malate + CoA <=> Acetyl-CoA + H2O + Glyoxylate (R00472, EC 2.3.3.9). Catalysed by malate synthase: DK843_06920.
- Pyruvate <=> Phosphoenolpyruvate. ATP + Pyruvate <=> ADP + Phosphoenolpyruvate (R00200, EC 2.7.1.40). Catalysed by pyruvate kinase: pyk (DK843_13650).

This pathway is Microbial metabolism in diverse environments - Chromobacterium phragmitis IIBBL 274-1.
KEGG pathway chrb01120
Class: Pathway map
